One subsystem of AGORA2 Lactobacillus nov ERR2221384, a genome-scale metabolic model of Lactobacillus nov ERR2221384, version 2.01: 48 reactions and 30 genes.
Reactions are grouped by the subsystem they have in other AGORA2 strains.

- N-Acetyl-beta-D-mannosaminyl-1,4-N-acetyl-D- glucosaminyldiphosphoundecaprenol + 45 CDPglycerol <=> 45 CMP + 45 H+ + Prenol-45n teichoic acid in the cytoplasm. CDP-glycerol polyglycerophosphate glycerophosphotransferase, no gene assigned.
- 45 D-alanine + 45 ATP + Prenol-45n teichoic acid => 45 AMP + 45 H2O + 45 Diphosphate + Prenol-45n teichoic acid-alanine substituted in the cytoplasm. D-alanine-polyphosphoribitol ligase, encoded by ERR2221384.contigs.RAST.CDS.585 and ERR2221384.contigs.RAST.CDS.586 and ERR2221384.contigs.RAST.CDS.587 and ERR2221384.contigs.RAST.CDS.584.
- Peptidoglycan polymer (n-1 subunits) + Prenol-45n teichoic acid-alanine substituted <=> glycerol teichoic acid (n=45), linked, D-ala substituted + Undecaprenyl phosphate in the cytoplasm. Teichoic acid D-alanine substituted export, no gene assigned.
- UDP-N-acetyl-alpha-D-glucosamine(2-) + Undecaprenyl phosphate => UMP + Undecaprenyl diphospho N-acetyl-glucosamine in the cytoplasm. UDP-N-acetylglucosamine:undecaprenylphosphate N-acetylglucosamine -1-phosphate transferase (EC 2.7.8.33), no gene assigned.
- H2O + 30 UDP-N-acetyl-D-galactosamine(2-) + 30 UDPglucose <=> minor teichoic acid (acetylgalactosamine glucose phosphate, n=30) + 30 UDP + 30 UMP in the cytoplasm. Minor teichoic acid synthesis (n=30), no gene assigned.
- UDP-N-acetylmuramoyl-L-alanyl-gamma-D-glutamyl-L-lysyl-D-alanyl-D-alanine + Undecaprenyl phosphate => Undecaprenyl-diphospho-N-acetylmuramoyl-L-alanyl-gamma-D-glutamyl-L-lysyl-D-alanyl-D-alanine + UMP in the cytoplasm. phospho-N-acetylmuramoyl-pentapeptide-transferase (gamma-glutamate) (EC 2.7.8.13), encoded by ERR2221384.contigs.RAST.CDS.1015.
- Undecaprenyl-diphospho-N-acetylmuramoyl-L-alanyl-gamma-D-glutamyl-L-lysyl-D-alanyl-D-alanine + UDP-N-acetyl-alpha-D-glucosamine(2-) => H+ + Undecaprenyl-diphospho-N-acetylmuramoyl-(N-acetylglucosamine)-L-alanyl-gamma-D-glutamyl-L-lysyl-D-alanyl-D-alanine + UDP in the cytoplasm. UDP-N-acetylglucosamine-N-acetylmuramyl-(pentapeptide)pyrophosphoryl-undecaprenol N-acetylglucosamine transferase (EC 2.4.1.227), encoded by ERR2221384.contigs.RAST.CDS.1017.
- ATP + Ammonium + Undecaprenyl-diphospho-N-acetylmuramoyl-(N-acetylglucosamine)-L-alanyl-gamma-D-glutamyl-L-lysyl-D-alanyl-D-alanine => ADP + H+ + phosphate + Undecaprenyl-diphospho-N-acetylmuramoyl-(N-acetylglucosamine)-L-alanyl-D-isoglutaminyl-L-lysyl-D-alanyl-D-alanine in the cytoplasm. glutamine synthetase (uaaGgla) (EC 6.3.1.2), encoded by ERR2221384.contigs.RAST.CDS.2784.
- Undecaprenyl phosphate + UDP-N-acetylmuramoyl-L-alanyl-D-glutamyl-meso-2,6-diaminopimeloyl-D-alanyl-D-alanine => Undecaprenyl-diphospho-N-acetylmuramoyl-L-alanyl-D-glutamyl-meso-2,6-diaminopimeloyl-D-alanyl-D-alanine + UMP in the cytoplasm. phospho-N-acetylmuramoyl-pentapeptide-transferase (meso-2,6-diaminopimelate) (EC 2.7.8.13), encoded by ERR2221384.contigs.RAST.CDS.1015.
- UDP-N-acetyl-alpha-D-glucosamine(2-) + Undecaprenyl-diphospho-N-acetylmuramoyl-L-alanyl-D-glutamyl-meso-2,6-diaminopimeloyl-D-alanyl-D-alanine => H+ + Undecaprenyl-diphospho-N-acetylmuramoyl-(N-acetylglucosamine)-L-ala-D-glu-meso-2,6-diaminopimeloyl-D-ala-D-ala + UDP in the cytoplasm. UDP-N-acetylglucosamine-N-acetylmuramyl-(pentapeptide)pyrophosphoryl-undecaprenol N-acetylglucosamine transferase (EC 2.4.1.227), encoded by ERR2221384.contigs.RAST.CDS.1017.
- ATP + Ammonium + Undecaprenyl-diphospho-N-acetylmuramoyl-(N-acetylglucosamine)-L-ala-D-glu-meso-2,6-diaminopimeloyl-D-ala-D-ala => ADP + H+ + phosphate + Undecaprenyl-diphospho-N-acetylmuramoyl-(N-acetylglucosamine)-L-alanyl-D-glutaminyl-meso-2,6-diaminopimeloyl-D-alanyl-D-alanine in the cytoplasm. glutamine synthetase (uaagmda) (EC 6.3.1.2), encoded by ERR2221384.contigs.RAST.CDS.2784.
- Peptidoglycan polymer (n-1 subunits) + H+ + Undecaprenyl-diphospho-N-acetylmuramoyl-(N-acetylglucosamine)-L-ala-D-glu-meso-2,6-diaminopimeloyl-D-ala-D-ala => Peptidoglycan polymer (n subunits) + CO2 + Undecaprenyl diphosphate in the cytoplasm. Peptidoglycan subunit synthesis, encoded by ERR2221384.contigs.RAST.CDS.601 or ERR2221384.contigs.RAST.CDS.1809 or ERR2221384.contigs.RAST.CDS.2812.
- H2O + Undecaprenyl diphosphate => H+ + phosphate + Undecaprenyl phosphate in the cytoplasm. undecaprenyl-diphosphatase (EC 3.6.1.27), encoded by ERR2221384.contigs.RAST.CDS.2545.
- Peptidoglycan polymer (n-1 subunits) + Prenol-45n teichoic acid-glucose substituted <=> glycerol teichoic acid (n=45), linked, glucose substituted + Undecaprenyl phosphate in the cytoplasm. Teichoic acid glucose substituted export, no gene assigned.
- Peptidoglycan polymer (n-1 subunits) + Prenol-45n teichoic acid <=> glycerol teichoic acid (n=45), linked, unsubstituted + Undecaprenyl phosphate in the cytoplasm. Teichoic acid unsubstituted export, no gene assigned.
- Prenol-45n teichoic acid + 45 UDPglucose <=> 45 H+ + Prenol-45n teichoic acid-glucose substituted + 45 UDP in the cytoplasm. Polyglycerol-phosphate alpha-glucosyltransferase, encoded by ERR2221384.contigs.RAST.CDS.971 or ERR2221384.contigs.RAST.CDS.970 or ERR2221384.contigs.RAST.CDS.1731 or ERR2221384.contigs.RAST.CDS.2282 or ERR2221384.contigs.RAST.CDS.2283 or ERR2221384.contigs.RAST.CDS.1730.
- Acetyl-CoA + D-Glucosamine 1-phosphate => N-Acetyl-D-glucosamine 1-phosphate + CoA + H+ in the cytoplasm. glucosamine-1-phosphate N-acetyltransferase (EC 2.3.1.157), encoded by ERR2221384.contigs.RAST.CDS.1899 and ERR2221384.contigs.RAST.CDS.1899.
- ATP + Ammonium + Undecaprenyl-diphospho-N-acetylmuramoyl-(N-acetylglucosamine)-L-alanyl-D-glutamyl-L-lysyl-D-alanyl-D-alanine => ADP + H+ + phosphate + Undecaprenyl-diphospho-N-acetylmuramoyl-(N-acetylglucosamine)-L-alanyl-D-glutaminyl-L-lysyl-D-alanyl-D-alanine in the cytoplasm. glutamine synthetase (uaaAgld) (EC 6.3.1.2), encoded by ERR2221384.contigs.RAST.CDS.2784.
- Glycerol 3-phosphate + fa6coa,Iso-C16:0 CoA Isohexadecanoyl-CoA <=> 1-hexadecanoyl-sn-glycerol 3-phosphate + CoA in the cytoplasm. Hexadecanoyl(palmitoyl)-glycerol-3-phosphate O-acyltransferase, encoded by ERR2221384.contigs.RAST.CDS.2878 and ERR2221384.contigs.RAST.CDS.710.
- D-Glucosamine 1-phosphate <=> D-Glucosamine 6-phosphate in the cytoplasm. phosphoglucosamine mutase (EC 5.4.2.10), encoded by ERR2221384.contigs.RAST.CDS.2592 or ERR2221384.contigs.RAST.CDS.2494.
- Glycerol 3-phosphate + Stearoyl-CoA (n-C18:0CoA) => 1-octadecanoyl-sn-glycerol 3-phosphate + CoA in the cytoplasm. Stearoyl-glycerol-3-phosphate O-acyltransferase, encoded by ERR2221384.contigs.RAST.CDS.710 and ERR2221384.contigs.RAST.CDS.2878.
- Glycerol 3-phosphate + Tetradecanoyl-CoA (n-C14:0CoA) <=> 1-tetradecanoyl-sn-glycerol 3-phosphate + CoA in the cytoplasm. Tetradecanoyl-CoA(myristoyl)-glycerol-3-phosphate O-acyltransferase, encoded by ERR2221384.contigs.RAST.CDS.710 and ERR2221384.contigs.RAST.CDS.2878.
- dTDP-4-dehydro-6-deoxy-alpha-D-glucose(2-) => dTDP-4-dehydro-6-deoxy-L-mannose(2-) in the cytoplasm. DTDP-4-Dehydrorhamnose 3, 5-Epimerase (EC 5.1.3.13), encoded by ERR2221384.contigs.RAST.CDS.72 or ERR2221384.contigs.RAST.CDS.2055 or ERR2221384.contigs.RAST.CDS.331.
- Myristoyllipoteichoic acid (n=24), linked, unsubstituted + 24 UDPglucose <=> 24 H+ + Myristoyllipoteichoic acid (n=24), linked, glucose substituted + 24 UDP in the cytoplasm. Myristoyl-lipoteichoic acid synthesis n=24 linked glucose substituted, encoded by ERR2221384.contigs.RAST.CDS.1731 or ERR2221384.contigs.RAST.CDS.971 or ERR2221384.contigs.RAST.CDS.970 or ERR2221384.contigs.RAST.CDS.1730 or ERR2221384.contigs.RAST.CDS.2283 or ERR2221384.contigs.RAST.CDS.2282.
- Palmitoyllipoteichoic acid (n=24), linked, unsubstituted + 24 UDPglucose <=> 24 H+ + Palmitoyllipoteichoic acid (n=24), linked, glucose substituted + 24 UDP in the cytoplasm. Palmitoyl-lipoteichoic acid synthesis n=24 linked glucose substituted, encoded by ERR2221384.contigs.RAST.CDS.1731 or ERR2221384.contigs.RAST.CDS.971 or ERR2221384.contigs.RAST.CDS.970 or ERR2221384.contigs.RAST.CDS.1730 or ERR2221384.contigs.RAST.CDS.2282 or ERR2221384.contigs.RAST.CDS.2283.
- Stearoyllipoteichoic acid (n=24), linked, unsubstituted + 24 UDPglucose <=> 24 H+ + Stearoyllipoteichoic acid (n=24), linked, glucose substituted + 24 UDP in the cytoplasm. Stearoyl-lipoteichoic acsd synthesis n=24 linked glucose substituted, encoded by ERR2221384.contigs.RAST.CDS.1730 or ERR2221384.contigs.RAST.CDS.2282 or ERR2221384.contigs.RAST.CDS.2283 or ERR2221384.contigs.RAST.CDS.1731 or ERR2221384.contigs.RAST.CDS.971 or ERR2221384.contigs.RAST.CDS.970.
- Anteisopentadecanoyllipoteichoic acid (n=24), linked, unsubstituted + 24 UDPglucose <=> Anteisopentadecanoyllipoteichoic acid (n=24), linked, glucose substituted + 24 H+ + 24 UDP in the cytoplasm. Anteisopentadecanoyl-lipoteichoic acid synthesis n=24 linked glucose substituted, encoded by ERR2221384.contigs.RAST.CDS.1731 or ERR2221384.contigs.RAST.CDS.971 or ERR2221384.contigs.RAST.CDS.970 or ERR2221384.contigs.RAST.CDS.1730 or ERR2221384.contigs.RAST.CDS.2283 or ERR2221384.contigs.RAST.CDS.2282.
- Anteisoheptadecanoyllipoteichoic acid (n=24), linked, unsubstituted + 24 UDPglucose <=> Anteisoheptadecanoyllipoteichoic acid (n=24), linked, glucose substituted + 24 H+ + 24 UDP in the cytoplasm. Anteisoheptadecanoyl-lipoteichoic acid synthesis n=24 linked glucose substituted, encoded by ERR2221384.contigs.RAST.CDS.1730 or ERR2221384.contigs.RAST.CDS.2282 or ERR2221384.contigs.RAST.CDS.2283 or ERR2221384.contigs.RAST.CDS.1731 or ERR2221384.contigs.RAST.CDS.970 or ERR2221384.contigs.RAST.CDS.971.
- Isotetradecanoyllipoteichoic acid (n=24), linked, unsubstituted + 24 UDPglucose <=> 24 H+ + Isotetradecanoyllipoteichoic acid (n=24), linked, glucose substituted + 24 UDP in the cytoplasm. Isotetradecanoyl-lipoteichoic acid synthesis n=24 linked glucose substituted, encoded by ERR2221384.contigs.RAST.CDS.1730 or ERR2221384.contigs.RAST.CDS.2282 or ERR2221384.contigs.RAST.CDS.2283 or ERR2221384.contigs.RAST.CDS.1731 or ERR2221384.contigs.RAST.CDS.971 or ERR2221384.contigs.RAST.CDS.970.
- Isopentadecanoyllipoteichoic acid (n=24), linked, unsubstituted + 24 UDPglucose <=> 24 H+ + Isopentadecanoyllipoteichoic acid (n=24), linked, glucose substituted + 24 UDP in the cytoplasm. Isopentadecanoyl-lipoteichoic acid synthesis n=24 linked glucose substituted, encoded by ERR2221384.contigs.RAST.CDS.1731 or ERR2221384.contigs.RAST.CDS.970 or ERR2221384.contigs.RAST.CDS.971 or ERR2221384.contigs.RAST.CDS.1730 or ERR2221384.contigs.RAST.CDS.2282 or ERR2221384.contigs.RAST.CDS.2283.
- Isohexadecanoyllipoteichoic acid (n=24), linked, unsubstituted + 24 UDPglucose <=> 24 H+ + Isohexadecanoyllipoteichoic acid (n=24), linked, glucose substituted + 24 UDP in the cytoplasm. Isohexadecanoyl-lipoteichoic acid synthesis n=24 linked glucose substituted, encoded by ERR2221384.contigs.RAST.CDS.970 or ERR2221384.contigs.RAST.CDS.971 or ERR2221384.contigs.RAST.CDS.1731 or ERR2221384.contigs.RAST.CDS.2282 or ERR2221384.contigs.RAST.CDS.2283 or ERR2221384.contigs.RAST.CDS.1730.
- Isoheptadecanoyllipoteichoic acid (n=24), linked, unsubstituted + 24 UDPglucose <=> 24 H+ + Isoheptadecanoyllipoteichoic acid (n=24), linked, glucose substituted + 24 UDP in the cytoplasm. Isoheptadecanoyl-lipoteichoic acid synthesis n=24 linked glucose substituted, encoded by ERR2221384.contigs.RAST.CDS.2282 or ERR2221384.contigs.RAST.CDS.2283 or ERR2221384.contigs.RAST.CDS.1730 or ERR2221384.contigs.RAST.CDS.971 or ERR2221384.contigs.RAST.CDS.970 or ERR2221384.contigs.RAST.CDS.1731.
- 24 D-alanine + 24 ATP + Myristoyllipoteichoic acid (n=24), linked, unsubstituted => 24 AMP + 24 H2O + Myristoyllipoteichoic acid (n=24), linked, D-alanine substituted + 24 Diphosphate in the cytoplasm. Myristoyl-lipoteichoic acid synthesis n=24 unlinked D-alanine substituted, encoded by ERR2221384.contigs.RAST.CDS.587.
- 24 D-alanine + 24 ATP + Palmitoyllipoteichoic acid (n=24), linked, unsubstituted => 24 AMP + 24 H2O + Palmitoyllipoteichoic acid (n=24), linked, D-alanine substituted + 24 Diphosphate in the cytoplasm. Palmitoyl-lipoteichoic acid synthesis n=24 unlinked D-alanine substituted, encoded by ERR2221384.contigs.RAST.CDS.587.
- 24 D-alanine + 24 ATP + Stearoyllipoteichoic acid (n=24), linked, unsubstituted => 24 AMP + 24 H2O + 24 Diphosphate + Stearoyllipoteichoic acid (n=24), linked, D-alanine substituted in the cytoplasm. Stearoyl-lipoteichoic acid synthesis n=24 unlinked D-alanine substituted, encoded by ERR2221384.contigs.RAST.CDS.587.
- Anteisopentadecanoyllipoteichoic acid (n=24), linked, unsubstituted + 24 D-alanine + 24 ATP => Anteisopentadecanoyllipoteichoic acid (n=24), linked, D-alanine substituted + 24 AMP + 24 H2O + 24 Diphosphate in the cytoplasm. Anteisopentadecanoyl-lipoteichoic acid synthesis n=24 unlinked D-alanine substituted, encoded by ERR2221384.contigs.RAST.CDS.587.
- Anteisoheptadecanoyllipoteichoic acid (n=24), linked, unsubstituted + 24 D-alanine + 24 ATP => Anteisoheptadecanoyllipoteichoic acid (n=24), linked, D-alanine substituted + 24 AMP + 24 H2O + 24 Diphosphate in the cytoplasm. Anteisoheptadecanoyl-lipoteichoic acid synthesis n=24 unlinked D-alanine substituted, encoded by ERR2221384.contigs.RAST.CDS.587.
- 24 D-alanine + 24 ATP + Isotetradecanoyllipoteichoic acid (n=24), linked, unsubstituted => 24 AMP + 24 H2O + Isotetradecanoyllipoteichoic acid (n=24), linked, D-alanine substituted + 24 Diphosphate in the cytoplasm. Isotetradecanoyl-lipoteichoic acid synthesis n=24 unlinked D-alanine substituted, encoded by ERR2221384.contigs.RAST.CDS.587.
- 24 D-alanine + 24 ATP + Isopentadecanoyllipoteichoic acid (n=24), linked, unsubstituted => 24 AMP + 24 H2O + Isopentadecanoyllipoteichoic acid (n=24), linked, D-alanine substituted + 24 Diphosphate in the cytoplasm. Isopentadecanoyl-lipoteichoic acid synthesis n=24 unlinked D-alanine substituted, encoded by ERR2221384.contigs.RAST.CDS.587.
- 24 D-alanine + 24 ATP + Isohexadecanoyllipoteichoic acid (n=24), linked, unsubstituted => 24 AMP + 24 H2O + Isohexadecanoyllipoteichoic acid (n=24), linked, D-alanine substituted + 24 Diphosphate in the cytoplasm. Isohexadecanoyl-lipoteichoic acid synthesis n=24 unlinked D-alanine substituted, encoded by ERR2221384.contigs.RAST.CDS.587.
- 24 D-alanine + 24 ATP + Isoheptadecanoyllipoteichoic acid (n=24), linked, unsubstituted => 24 AMP + 24 H2O + Isoheptadecanoyllipoteichoic acid (n=24), linked, D-alanine substituted + 24 Diphosphate in the cytoplasm. Isoheptadecanoyl-lipoteichoic acid synthesis n=24 unlinked D-alanine substituted, encoded by ERR2221384.contigs.RAST.CDS.587.
- H+ + NADPH + UDP-N-acetyl-3-O-(1-carboxyvinyl)-D-glucosamine => NADP+ + UDP-N-acetylmuramate in the cytoplasm. UDP-N-acetylenolpyruvoylglucosamine reductase (EC 1.1.1.158), encoded by ERR2221384.contigs.RAST.CDS.2576.
- L-alanine + ATP + UDP-N-acetylmuramate => ADP + H+ + phosphate + UDP-N-acetylmuramoyl-L-alanine in the cytoplasm. UDP-N-acetylmuramoyl-L-alanine synthetase (EC 6.3.2.8), encoded by ERR2221384.contigs.RAST.CDS.1825.
- ATP + D-Glutamate + UDP-N-acetylmuramoyl-L-alanine => ADP + H+ + phosphate + UDP-N-acetylmuramoyl-L-alanyl-D-glutamate in the cytoplasm. UDP-N-acetylmuramoyl-L-alanyl-D-glutamate synthetase (EC 6.3.2.9), encoded by ERR2221384.contigs.RAST.CDS.1016.
- meso-2,6-Diaminoheptanedioate + ATP + UDP-N-acetylmuramoyl-L-alanyl-D-glutamate => ADP + H+ + phosphate + UDP-N-acetylmuramoyl-L-alanyl-D-gamma-glutamyl-meso-2,6-diaminopimelate in the cytoplasm. UDP-N-acetylmuramoyl-L-alanyl-D-glutamyl-meso-2,6-diaminopimelate synthetase (EC 6.3.2.13), no gene assigned.
- D-Alanyl-D-alanine + ATP + UDP-N-acetylmuramoyl-L-alanyl-D-gamma-glutamyl-meso-2,6-diaminopimelate => ADP + H+ + phosphate + UDP-N-acetylmuramoyl-L-alanyl-D-glutamyl-meso-2,6-diaminopimeloyl-D-alanyl-D-alanine in the cytoplasm. UDP-N-acetylmuramoyl-L-alanyl-D-glutamyl-meso-2,6-diaminopimeloyl-D-alanyl-D-alanine synthetase (EC 6.3.2.15), no gene assigned.
- Farnesyl diphosphate + 8 Isopentenyl diphosphate => 8 Diphosphate + Undecaprenyl diphosphate in the cytoplasm. Undecaprenyl diphosphate synthase (EC 2.5.1.31), encoded by ERR2221384.contigs.RAST.CDS.1695.
- 2-Octaprenyl-6-methoxy-1,4-benzoquinone + S-Adenosyl-L-methionine => 2-Octaprenyl-3-methyl-6-methoxy-1,4-benzoquinone + S-Adenosyl-L-homocysteine + H+ in the cytoplasm. URFGTT (EC 2.1.1.-), encoded by ERR2221384.contigs.RAST.CDS.1780.

Genes: ERR2221384.contigs.RAST.CDS.585, ERR2221384.contigs.RAST.CDS.586, ERR2221384.contigs.RAST.CDS.587, ERR2221384.contigs.RAST.CDS.584, ERR2221384.contigs.RAST.CDS.1899, ERR2221384.contigs.RAST.CDS.2784, ERR2221384.contigs.RAST.CDS.2878, ERR2221384.contigs.RAST.CDS.710, ERR2221384.contigs.RAST.CDS.1015, ERR2221384.contigs.RAST.CDS.601, ERR2221384.contigs.RAST.CDS.1809, ERR2221384.contigs.RAST.CDS.2812, ERR2221384.contigs.RAST.CDS.2592, ERR2221384.contigs.RAST.CDS.2494, ERR2221384.contigs.RAST.CDS.971, ERR2221384.contigs.RAST.CDS.970, ERR2221384.contigs.RAST.CDS.1731, ERR2221384.contigs.RAST.CDS.2282, ERR2221384.contigs.RAST.CDS.2283, ERR2221384.contigs.RAST.CDS.1730, ERR2221384.contigs.RAST.CDS.72, ERR2221384.contigs.RAST.CDS.2055, ERR2221384.contigs.RAST.CDS.331, ERR2221384.contigs.RAST.CDS.1017, ERR2221384.contigs.RAST.CDS.1016, ERR2221384.contigs.RAST.CDS.1825, ERR2221384.contigs.RAST.CDS.2576, ERR2221384.contigs.RAST.CDS.2545, ERR2221384.contigs.RAST.CDS.1695, ERR2221384.contigs.RAST.CDS.1780

Subsystem: Cell wall biosynthesis